One subsystem of Path2Models BMID000000140270, a genome-scale metabolic model of Erwinia pyrifoliae (strain Ep1/96): 13 reactions and 14 genes.
The model assigns no subsystems; reactions are grouped by the KEGG pathway of their KEGG reaction, so a group may be only a fragment of its pathway. Arrows are two-way because the pipeline did not curate directions.

reaction | equation | compartment | EC | gene rule | PMID
4-hydroxy-2-oxopentanoate pyruvate-lyase (acetaldehyde-forming) | pyruvate + acetaldehyde ⇌ 4-hydroxy-2-oxopentanoate | intracellular | 4.1.3.39 | EpC_04020 | -
Phenylacetate:CoA ligase | diphosphate(3-) + AMP + phenylacetyl-CoA(4-) ⇌ CoA + ATP + phenylacetate | intracellular | 6.2.1.-, 6.2.1.30 | EpC_01160 or EpC_14360 | -
L-Phenylalanine:2-oxoglutarate aminotransferase | 2-oxoglutarate + L-phenylalanine ⇌ keto-phenylpyruvate + L-glutamate | intracellular | 2.6.1.1, 2.6.1.24, 2.6.1.42, 2.6.1.5, 2.6.1.57, 2.6.1.58, 2.6.1.60, 2.6.1.7, 2.6.1.9 | EpC_33110 or EpC_14180 or EpC_22570 | -
Phenylpyruvate:oxygen oxidoreductase (hydroxylating,decarboxylating) | CO(2) + (2-hydroxyphenyl)acetate ⇌ keto-phenylpyruvate + dioxygen | intracellular | 1.13.11.27 | EpC_15770 | -
L-Phenylalanine:oxygen 2-oxidoreductase (decarboxylating) | dioxygen + L-phenylalanine ⇌ CO(2) + 2-phenylacetamide | intracellular | 1.11.1.21, 1.11.1.7 | EpC_14820 | -
L-Phenylalanine:oxygen oxidoreductase (deaminating) | H2O + dioxygen + L-phenylalanine ⇌ NH4(+) + keto-phenylpyruvate + hydrogen peroxide | intracellular | 1.4.3.2 | EpC_14180 or EpC_22570 or EpC_33110 | -
D-phenylalanine:acceptor oxidoreductase (deaminating) | H2O + D-phenylalanine zwitterion + an oxidized electron acceptor ⇌ NH4(+) + keto-phenylpyruvate + AH2 | intracellular | 1.4.99.1 | EpC_16220 | -
L-phenylalanine:NAD+ oxidoreductase (deaminating) | H2O + NAD(+) + L-phenylalanine ⇌ H(+) + NADH(2-) + NH4(+) + keto-phenylpyruvate | intracellular | 1.4.1.20, 1.4.1.9 | EpC_14180 or EpC_22570 or EpC_33110 | -
(S)-3-hydroxyacyl-CoA:NAD+ oxidoreductase | H(+) + NADH(2-) + 3-oxoadipyl-CoA(5-) ⇌ 3-hydroxyadipyl-CoA + NAD(+) | intracellular | 1.1.1.157, 1.1.1.35 | EpC_02330 or EpC_12010 | -
(3S)-3-hydroxyacyl-CoA hydro-lyase | H2O + 2,3-didehydroadipoyl-CoA ⇌ 3-hydroxyadipyl-CoA | intracellular | 4.2.1.17 | EpC_02330 or EpC_12010 | -
L-phenylalanine:pyruvate aminotransferase | pyruvate + L-phenylalanine ⇌ keto-phenylpyruvate + L-alanine zwitterion | intracellular | 2.6.1.58 | EpC_14180 or EpC_22570 or EpC_33110 | -
N-Benzoylglycine amidohydrolase | benzoate + glycine ⇌ N-benzoylglycine + H2O | intracellular | 3.5.1.32 | EpC_23580 | -
Succinyl-CoA:acetyl-CoA C-acyltransferase | CoA + 3-oxoadipyl-CoA(5-) ⇌ acetyl-CoA(4-) + succinyl-CoA(5-) | intracellular | 2.3.1.-, 2.3.1.16, 2.3.1.174 | EpC_02320 or EpC_12000 | -

Subsystem: Phenylalanine metabolism